EMBL GEMs Neisseria lactamica 020 06: Transport, Outer Membrane Porin
Organism: Neisseria lactamica 020 06
29 reactions and 1 gene.
The model file names no subsystems; reactions are grouped by the subsystem or pathway that their identifiers have in BiGG, VMH, KEGG or MetaCyc, so a group may be only a fragment of its pathway.

reaction | equation | compartment | EC | gene rule | PMID
12PPDRtex: (R)-Propane-1,2-diol transport via diffusion (extracellular to periplasm) | (R)-Propane-1,2-diol [extracellular space] ⇌ (R)-Propane-1,2-diol [periplasm] | several | - | - | -
ADEtex: Adenine transport via diffusion (extracellular to periplasm) | Adenine [extracellular space] ⇌ Adenine [periplasm] | several | - | - | -
CHLtex: Choline transport via diffusion (extracellular to periplasm) | Choline [extracellular space] ⇌ Choline [periplasm] | several | - | - | -
CLtex: Chloride (Cl-1) transport via diffusion (extracellular to periplasm) | Chloride [extracellular space] ⇌ Chloride [periplasm] | several | - | - | -
DCAtex: Decanoate transport via diffusion (extracellular to periplasm) | Decanoate (n-C10:0) [extracellular space] ⇌ Decanoate (n-C10:0) [periplasm] | several | - | - | -
D_LACtex: D-lactate transport via diffusion (extracellular to periplasm) | D-Lactate [extracellular space] ⇌ D-Lactate [periplasm] | several | - | - | -
FE2tex: Iron (II) transport via diffusion (extracellular to periplasm) | Fe2+ [extracellular space] ⇌ Fe2+ [periplasm] | several | - | - | -
G3PEtex: Glycero-3-phosphoethanolamine transport via diffusion (extracellular to periplasm) | Sn-Glycero-3-phosphoethanolamine [extracellular space] ⇌ Sn-Glycero-3-phosphoethanolamine [periplasm] | several | - | - | -
G3PGtex: Glycerophoglycerol transport via diffusion (extracellular to periplasm) | Glycerophosphoglycerol [extracellular space] ⇌ Glycerophosphoglycerol [periplasm] | several | - | - | -
GLNtex: L-glutamine transport via diffusion (extracellular to periplasm) | L-Glutamine [extracellular space] ⇌ L-Glutamine [periplasm] | several | - | - | -
GLYCLTtex: Glycolate transport via diffusion (extracellular to periplasm) | Glycolate [extracellular space] ⇌ Glycolate [periplasm] | several | - | - | -
H2Otex: H2O transport via diffusion (extracellular to periplasm) | H2O [extracellular space] ⇌ H2O [periplasm] | several | - | WP_013448472.1 (can also be spontaneous) | -
H2Stex: H2s transport via diffusion (extracellular to periplasm) | Hydrogen sulfide [extracellular space] ⇌ Hydrogen sulfide [periplasm] | several | - | - | -
L_LACtex: L-lactate transport via diffusion (extracellular to periplasm) | L-Lactate [extracellular space] ⇌ L-Lactate [periplasm] | several | - | - | -
MG2tex: Magnesium (Mg+2) transport via diffusion (extracellular to periplasm) | Magnesium [extracellular space] ⇌ Magnesium [periplasm] | several | - | - | -
MOBDtex: Molybdate transport via diffusion (extracellular to periplasm) | Molybdate [extracellular space] ⇌ Molybdate [periplasm] | several | - | - | -
N2Otex: Nitrious oxide transport via diffusion (extracellular to periplasm) | Nitrous oxide [extracellular space] ⇌ Nitrous oxide [periplasm] | several | - | - | -
NH4tex: Ammonia transport via diffusion (extracellular to periplasm) | Ammonium [extracellular space] ⇌ Ammonium [periplasm] | several | - | none (spontaneous) | -
NO2tex: Nitrite transport via diffusion (extracellular to periplasm) | Nitrite [extracellular space] ⇌ Nitrite [periplasm] | several | - | - | -
OCTAtex: Octanoate transport via diffusion (extracellular to periplasm) | Octanoate (n-C8:0) [extracellular space] ⇌ Octanoate (n-C8:0) [periplasm] | several | - | - | -
PPAtex: Propionate transport via diffusion | Propionate (n-C3:0) [extracellular space] ⇌ Propionate (n-C3:0) [periplasm] | several | - | - | -
PROGLYtex: L-Prolinylglycine transport via diffusion (extracellular to periplasm) | L-Prolinylglycine [extracellular space] ⇌ L-Prolinylglycine [periplasm] | several | - | - | -
PTRCtex: Putrescine transport via diffusion (extracellular to periplasm) | Putrescine [extracellular space] ⇌ Putrescine [periplasm] | several | - | - | -
SERtex: L-serine transport via diffusion (extracellular to periplasm) | L-Serine [extracellular space] ⇌ L-Serine [periplasm] | several | - | - | -
SO4tex: Sulfate transport via diffusion (extracellular to periplasm) | Sulfate [extracellular space] ⇌ Sulfate [periplasm] | several | - | - | -
TETtex: Tetrathionate transport via diffusion extracellular to periplasm | Tetrathionate [extracellular space] ⇌ Tetrathionate [periplasm] | several | - | - | -
THRtex: L-threonine transport via diffusion (extracellular to periplasm) | L-Threonine [extracellular space] ⇌ L-Threonine [periplasm] | several | - | - | -
TRPtex: L-tryptophan transport via diffusion (extracellular to periplasm) | L-Tryptophan [extracellular space] ⇌ L-Tryptophan [periplasm] | several | - | - | -
XANtex: Xanthine transport via diffusion (extracellular to periplasm) | Xanthine [extracellular space] ⇌ Xanthine [periplasm] | several | - | - | -